Cardiolipin Biosynthesis CL(16:1(9Z)/16:1(9Z)/18:0/18:1(11Z)) (SMP0083933, PW084951)

Organism: Caenorhabditis elegans
Category: Metabolite Pathway / Metabolic

Description:
Cardiolipin (CL) is an important component of the inner mitochondrial membrane where it constitutes about 20% of the total lipid composition. It is essential for the optimal function of numerous enzymes that are involved in mitochondrial energy metabolism (Wikipedia). Cardiolipin biosynthesis occurs mainly in the mitochondria, but there also exists an alternative synthesis route for CDP-diacylglycerol that takes place in the endoplasmic reticulum. This second route may supplement this pathway. All membrane-localized enzymes are coloured dark green in the image. First, dihydroxyacetone phosphate (or glycerone phosphate) from glycolysis is used by the cytosolic enzyme glycerol-3-phosphate dehydrogenase [NAD(+)] to synthesize sn-glycerol 3-phosphate. Second, the mitochondrial outer membrane enzyme glycerol-3-phosphate acyltransferase esterifies an acyl-group to the sn-1 position of sn-glycerol 3-phosphate to form 1-acyl-sn-glycerol 3-phosphate (lysophosphatidic acid or LPA). Third, the enzyme 1-acyl-sn-glycerol-3-phosphate acyltransferase converts LPA into phosphatidic acid (PA or 1,2-diacyl-sn-glycerol 3-phosphate) by esterifying an acyl-group to the sn-2 position of the glycerol backbone. PA is then transferred to the inner mitochondrial membrane to continue cardiolipin synthesis. Fourth, magnesium-dependent phosphatidate cytidylyltransferase catalyzes the conversion of PA into CDP-diacylglycerol. Fifth, CDP-diacylglycerol--glycerol-3-phosphate 3-phosphatidyltransferase synthesizes phosphatidylglycerophosphate (PGP). Sixth, phosphatidylglycerophosphatase and protein-tyrosine phosphatase dephosphorylates PGP to form phosphatidylglycerol (PG). Last, cardiolipin synthase catalyzes the synthesis of cardiolipin by transferring a phosphatidyl group from a second CDP-diacylglycerol to PG.

Reactions and transport:
1. NADH + Dihydroxyacetone phosphate + Hydrogen Ion => NAD + Glycerol 3-phosphate; enzyme: Glycerol-3-phosphate dehydrogenase [NAD(+)], cytoplasmic (gpdh-2)
2. Palmitoleyl-CoA + Glycerol 3-phosphate => Coenzyme A + LPA(16:1(9Z)/0:0); enzyme: Probable glycerol-3-phosphate acyltransferase, mitochondrial (acl-6)
3. LPA(16:1(9Z)/0:0) + Palmitoleyl-CoA => Coenzyme A + PA(16:1(9Z)/16:1(9Z)); enzyme: Putative 1-acyl-sn-glycerol-3-phosphate acyltransferase acl-1 (acl-1)
4. Transport: PA(16:1(9Z)/16:1(9Z)) [Mitochondrial Outer Membrane] => PA(16:1(9Z)/16:1(9Z)) [Mitochondrial Inner Membrane]
5. Cytidine triphosphate + PA(16:1(9Z)/16:1(9Z)) => CDP-DG(16:1(9Z)/16:1(9Z)) + Pyrophosphate; enzyme: Phosphatidate cytidylyltransferase (cdgs-1); EC 2.7.7.41
6. CDP-DG(16:1(9Z)/16:1(9Z)) + Glycerol 3-phosphate => Cytidine monophosphate + PGP(16:1(9Z)/16:1(9Z)); enzyme: CDP-diacylglycerol--glycerol-3-phosphate 3-phosphatidyltransferase (pgs-1); EC 2.7.8.5
7. PGP(16:1(9Z)/16:1(9Z)) + Water => PG(16:1(9Z)/16:1(9Z)) + Phosphate; enzyme: Uncharacterized protein (F13D11.3)
8. PG(16:1(9Z)/16:1(9Z)) + CDP-DG(18:0/18:1(11Z)) => Cytidine monophosphate + CL(16:1(9Z)/16:1(9Z)/18:0/18:1(11Z)); enzyme: Probable cardiolipin synthase (CMP-forming) (crls-1)

Linked pathways:
Glycolysis via Dihydroxyacetone phosphate

Proteins:
Probable glycerol-3-phosphate dehydrogenase 2 (gpdh-2, P34517); Probable cardiolipin synthase (CMP-forming) (crls-1, O01916); Uncharacterized protein (F13D11.3, Q19388); CDP-diacylglycerol--glycerol-3-phosphate 3-phosphatidyltransferase (pgs-1, Q9BL79); Phosphatidate cytidylyltransferase (cdgs-1, P53439); Putative 1-acyl-sn-glycerol-3-phosphate acyltransferase acl-1 (acl-1, Q93841); Probable glycerol-3-phosphate acyltransferase, mitochondrial (acl-6, Q22949)

Metabolites:
CDP-DG(16:1(9Z)/16:1(9Z)); CDP-DG(18:0/18:1(11Z)); CL(16:1(9Z)/16:1(9Z)/18:0/18:1(11Z)); Coenzyme A; Cytidine monophosphate; Cytidine triphosphate; Dihydroxyacetone phosphate; Glycerol 3-phosphate; Hydrogen Ion; LPA(16:1(9Z)/0:0); NAD; NADH; PA(16:1(9Z)/16:1(9Z)); PG(16:1(9Z)/16:1(9Z)); PGP(16:1(9Z)/16:1(9Z)); Palmitoleyl-CoA; Phosphate; Pyrophosphate; Water

References:
PMID 22409430, PMID 28978773, PMID 26121959, PMID 7906398, PMID 9851916, PMID 24449268